AGORA2 Staphylococcus epidermidis VCU117: Pentose and glucuronate interconversions
Organism: Staphylococcus epidermidis VCU117
9 reactions and 12 genes.

1. D-Arabinonate hydro-lyase
   D-Arabinonate ⇌ 2-Dehydro-3-deoxy-D-xylonate + H2O  (cytosol)
   Genes: EQW00_RS08755

2. L-arabinitol:NADP oxidoreductase, EC 1.1.1.21
   L-arabinitol + NADP+ ⇌ L-arabinose + H+ + NADPH  (cytosol)
   Genes: SEVCU117_RS04130 or SEVCU117_RS03550
   MetaNetX MNXR757

3. L-arabinose isomerase, EC 5.3.1.4
   L-arabinose ⇌ L-Ribulose  (cytosol)
   Genes: EQW00_RS03985 or SEVCU117_RS04715
   MetaNetX MNXR5440

4. 2-dehydro-3-deoxygluconokinase, EC 2.7.1.178, 2.7.1.45
   2-Dehydro-3-deoxy-D-gluconate + ATP → 2-Dehydro-3-deoxy-D-gluconate 6-phosphate + ADP + H+  (cytosol)
   Genes: SEVCU117_RS01380

5. D ribose aldose ketose isomerase
   D-ribose ⇌ D-ribulose  (cytosol)
   Genes: SEVCU117_RS07495
   MetaNetX MNXR71594

6. L-Galactono-1,4-lactone:oxygen 3-oxidoreductase
   L-Galactono-1,4-lactone + O2 ⇌ L-ascorbate + Hydrogen peroxide + H+  (cytosol)
   Genes: hemY

7. ATP:D-galacturonate 1-phosphotransferase
   ATP + D-Galacturonate ⇌ ADP + D-Galacturonate 1-phosphate  (cytosol)
   Genes: WP_002486201.1

8. L-ribulose-5-phosphate 3-epimerase, EC 5.1.3.22, 5.-.-.-
   L-Ribulose 5-phosphate ⇌ L-Xylulose 5-phosphate  (cytosol)
   Genes: 904335.3.1749_38.peg
   MetaNetX MNXR5347

9. xylose isomerase, EC 5.3.1.5
   aldehydo-D-xylose ⇌ D-xylulose  (cytosol)
   Genes: SEVCU117_RS08665 or EQW00_RS09345
   MetaNetX MNXR93714

Genes: EQW00_RS08755, SEVCU117_RS04130, SEVCU117_RS03550, EQW00_RS03985, SEVCU117_RS04715, SEVCU117_RS01380, SEVCU117_RS07495, hemY, WP_002486201.1, 904335.3.1749_38.peg, SEVCU117_RS08665, EQW00_RS09345